One subsystem of AGORA2 Streptococcus mutans SM6, a genome-scale metabolic model of Streptococcus mutans SM6, version 2.01: 7 reactions and 2 genes.

reaction | equation | compartment | EC | gene rule | PMID
Ferrochelatase, Cytosol | Fe2+ + Protoporphyrin => 2 H+ + Protoheme | cytosol | - | SMU82_RS05155 | -
glutamate-1-semialdehyde aminotransferase | L-Glutamate 1-semialdehyde <=> 5-Amino-4-oxopentanoate | cytosol | 5.4.3.8 | - | -
Porphobilinogen Synthase | 2 5-Amino-4-oxopentanoate => 2 H2O + H+ + Porphobilinogen | cytosol | 4.2.1.24 | - | -
Hydroxymethylbilane Synthase | H2O + 4 Porphobilinogen => Hydroxymethylbilane + 4 Ammonium | cytosol | 2.5.1.61, 4.3.1.8 | - | -
Uroporphyrinogen-Iii Synthase | Hydroxymethylbilane => H2O + Uroporphyrinogen III | cytosol | 4.2.1.75 | - | -
Uroporphyrinogen Decarboxylase (Uroporphyrinogen Iii) | 4 H+ + Uroporphyrinogen III => 4 CO2 + Coproporphyrinogen III | cytosol | 4.1.1.37 | - | -
Coproporphyrinogen Oxidase (O2 Required) | Coproporphyrinogen III + 2 H+ + O2 => 2 CO2 + 2 H2O + Protoporphyrinogen IX | cytosol | 1.3.3.3 | SMU82_RS01465 | -

Genes: SMU82_RS01465, SMU82_RS05155

Subsystem: Heme synthesis